One subsystem of Mus musculus (SchroederLabWSU/ecMMU1868-TPS), a genome-scale metabolic model of Mus musculus: 9 reactions and 3 genes.

1. Cytochrome P450 2C9
   H+ + Limonene + NADPH + Oxygen + 288.067 prot_D6RJ25 => (-)-Trans-Carveol + H2O + NADP+  (cytoplasm)
   Genes: Cyp2c66
   MetaNetX MNXR102277

2. Cytochrome P450 2C9
   H+ + Limonene + NADPH + Oxygen + 0.127567 prot_Q148B1 => (-)-Trans-Carveol + H2O + NADP+  (cytoplasm)
   Genes: Cyp2c65
   MetaNetX MNXR102277

3. Cytochrome P450 2C9
   H+ + Limonene + NADPH + Oxygen + 0.126443 prot_Q64458 => (-)-Trans-Carveol + H2O + NADP+  (cytoplasm)
   Genes: Cyp2c29
   MetaNetX MNXR102277

4. Cytochrome P450 2C9, EC 1.14.13.49
   H+ + Limonene + NADPH + Oxygen + 288.067 prot_D6RJ25 => H2O + NADP+ + Perillyl Alcohol  (cytoplasm)
   Genes: Cyp2c66
   Rhea 23432, 23433; KEGG R02470; MetaNetX MNXR102278

5. Cytochrome P450 2C9, EC 1.14.13.49
   H+ + Limonene + NADPH + Oxygen + 0.127567 prot_Q148B1 => H2O + NADP+ + Perillyl Alcohol  (cytoplasm)
   Genes: Cyp2c65
   Rhea 23432, 23433; KEGG R02470; MetaNetX MNXR102278

6. Cytochrome P450 2C9, EC 1.14.13.49
   H+ + Limonene + NADPH + Oxygen + 0.126443 prot_Q64458 => H2O + NADP+ + Perillyl Alcohol  (cytoplasm)
   Genes: Cyp2c29
   Rhea 23432, 23433; KEGG R02470; MetaNetX MNXR102278

7. Cytochrome P450 2C9
   (+)-Alpha-Pinene + H+ + NADPH + Oxygen + 288.067 prot_D6RJ25 => Alpha-Pinene Oxide + H2O + NADP+  (cytoplasm)
   Genes: Cyp2c66
   MetaNetX MNXR102279

8. Cytochrome P450 2C9
   (+)-Alpha-Pinene + H+ + NADPH + Oxygen + 0.127567 prot_Q148B1 => Alpha-Pinene Oxide + H2O + NADP+  (cytoplasm)
   Genes: Cyp2c65
   MetaNetX MNXR102279

9. Cytochrome P450 2C9
   (+)-Alpha-Pinene + H+ + NADPH + Oxygen + 0.126443 prot_Q64458 => Alpha-Pinene Oxide + H2O + NADP+  (cytoplasm)
   Genes: Cyp2c29
   MetaNetX MNXR102279

Subsystem: Limonene and pinene degradation